ArabidopsisCoreModel (ankueken/network_reduction_by_balanced_complexes): nitrate assimilation
Organism: Arabidopsis thaliana
4 reactions and 4 genes.

- 8 H+, proton + 6 Reduced ferredoxin + Nitrite -> 2 H2O, water + 6 Oxidized ferredoxin + Ammonia in the chloroplast. Fd-NO2 reductase (EC 1.7.7.1), encoded by NIR1.
- NADH + Nitrate -> H2O, water + NAD+ + Nitrite in the cytosol. NO3 reductase (EC 1.7.1.1), encoded by 2* (NIA1 or NIA2).
- H2O, water + NADP+ + Nitrite -> NADPH + Nitrate in the cytosol. NO3 reductase (EC 1.7.1.3), encoded by 2* (NIA1 or NIA2).
- NADPH + Nitrate -> H2O, water + NADP+ + Nitrite in the cytosol. NO3 reductase (EC 1.7.1.3), encoded by 2* (NIA1 or NIA2).

Genes: 2*, NIA1, NIA2, NIR1